One subsystem of blankName (saracardoso/Metabolic_Models), a genome-scale metabolic model of Homo sapiens: 6 reactions and 3 genes.

1. MAR08744
   H2O + thiamin-PP -> H+ + Pi + thiamin-P  (mitochondria)
   Genes: NTPCR
   KEGG R00615; MetaNetX MNXR104756

2. MAR04204, EC 2.7.6.2
   ATP + thiamin -> AMP + H+ + thiamin-PP  (cytosol)
   Genes: TPK1
   Rhea 11577, 11576; KEGG R00619; MetaNetX MNXR104886

3. MAR04206, EC 2.7.6.2
   ATP + thiamin-PP -> ADP + thiamin-PPP  (cytosol)
   Genes: TPK1
   Rhea 11241, 11240; KEGG R00616; MetaNetX MNXR104888

4. MAR04207, EC 3.6.1.28
   H2O + thiamin-PPP -> H+ + Pi + thiamin-PP  (cytosol)
   Genes: THTPA
   Rhea 11745, 11744; KEGG R00618; MetaNetX MNXR104825

5. MAR04208, EC 3.6.1.15
   H2O + thiamin-PP -> H+ + Pi + thiamin-P  (cytosol)
   Genes: NTPCR
   KEGG R00615; MetaNetX MNXR104756

6. MAR08748
   H2O + thiamin-P -> Pi + thiamin  (cytosol)
   KEGG R02135; MetaNetX MNXR104823

Subsystem: Thiamine metabolism